Pyruvate metabolism in Mycoplasma wenyonii str. Massachusetts
Subsystem of KBase model GCF_000277795.1, a genome-scale metabolic model of Mycoplasma wenyonii str. Massachusetts. It holds 4 reactions and 1 gene.
The model file names no subsystems; reactions are grouped by the subsystem or pathway that their identifiers have in BiGG, VMH, KEGG or MetaCyc, so a group may be only a fragment of its pathway.

1. (S)-Lactate:ferricytochrome-c 2-oxidoreductase (rxn00145_c0), EC 1.1.2.3
   2 Cytochrome c3+ + L-Lactate ⇌ Pyruvate + 2 H+ + 2 Cytochrome c2+  (cytosol)
   Genes: WEN_RS01320

2. pyruvate:oxygen 2-oxidoreductase (CoA-acetylating) (rxn00156_c0), EC 1.2.3.6
   O2 + CoA + Pyruvate + H+ → CO2 + Acetyl-CoA + H2O2  (cytosol)

3. Acetyl-CoA:formate C-acetyltransferase (rxn00157_c0), EC 2.3.1.54
   CoA + Pyruvate → Acetyl-CoA + Formate  (cytosol)

4. (S)-lactaldehyde:NAD+ oxidoreductase (rxn01053_c0), EC 1.2.1.-, 1.2.1.21, 1.2.1.22
   NADH + 2 H+ + L-Lactate → H2O + NAD + L-Lactaldehyde  (cytosol)